One subsystem of AGORA2 Salmonella enterica subsp enterica serovar Typhimurium str ST1660 06, a genome-scale metabolic model of Salmonella enterica subsp enterica serovar Typhimurium str ST1660 06, version 2.01: 22 reactions and 25 genes.

reaction | equation | compartment | EC | gene rule | PMID
2-oxodipate:lipoamide 2-oxidoreductase(decarboxylating and acceptor-succinylating) | 2-oxoadipate(2-) + CoA + NAD+ → CO2 + glutaryl-CoA(5-) + NADH | cytosol | - | WP_000972957.1 | -
Lysine biosynthesis AAA pathway 2/AcetylCoA to Lysine | N2-Acetyl-L-aminoadipyl-delta-phosphate + NADPH → N2-Acetyl-L-aminoadipate semialdehyde + NADP+ + phosphate | cytosol | - | AX02_RS22940 or WP_000799940.1 or WP_001289141.1 | -
N2-(D-1-carboxylethyl)-L-lysine:NADP+ oxidoreductase (L-lysine-forming) | H2O + Lysopine + NADP+ ⇌ H+ + L-lysine + NADPH + Pyruvate | cytosol | - | AX02_RS05830 or WP_000412195.1 | -
Lysine 2,3-aminomutase (EC 5.4.3.2) | L-lysine ⇌ (3S)-3,6-Diaminohexanoate | cytosol | 5.4.3.2 | AX02_RS02365 | -
lysine decarboxylase | H+ + L-lysine → 1,5-Diaminopentane + CO2 | cytosol | 4.1.1.18 | (WP_001278579.1 or WP_000978690.1) or AX02_RS17660 or AX02_RS05015 | -
Cadaverine aminotranferase | 1,5-Diaminopentane + 2-Oxoglutarate → L-glutamate + H2O + H+ + Piperideine | cytosol | - | - | -
5-aminopentanoate:2-oxoglutarate aminotransferase | 5-Aminopentanoate + 2-Oxoglutarate ⇌ L-glutamate + 5-Oxopentanoate | cytosol | 2.6.1.48 | - | -
succinyldiaminopimelate transaminase | 2-Oxoglutarate + N-Succinyl-LL-2,6-diaminoheptanedioate ⇌ L-glutamate + N-Succinyl-2-L-amino-6-oxoheptanedioate | cytosol | 2.6.1.17 | 1141101.3.3467_8.peg | -
glutarate-semialdehyde:NAD+ oxidoreductase | H2O + NAD+ + 5-Oxopentanoate ⇌ Glutarate + 2 H+ + NADH | cytosol | 1.2.1.20 | - | -
glutaryl-CoA synthetase | ATP + CoA + Glutarate → ADP + glutaryl-CoA(5-) + phosphate | cytosol | 6.2.1.6 | - | -
Piperideine dehydrogenase | 2 H2O + NAD+ + Piperideine → 5-Aminopentanoate + H+ + NADH | cytosol | 1.5.1 | - | -
Lysine racemase | L-lysine ⇌ D-lysine | cytosol | - | AX02_RS16725 or AX02_RS00540 | -
D-2,6-Diaminohexanoic acid 5,6-aminomutase | D-lysine ⇌ 2,5-Diaminohexanoate | cytosol | - | WP_000045268.1 | -
4-hydroxy-tetrahydrodipicolinate synthase | L-Aspartate 4-semialdehyde + Pyruvate ⇌ 4-hydroxy-tetrahydrodipicolinate + H2O + H+ | cytosol | - | 1141101.3.2418.peg or 1141101.3.3822.peg | -
4-hydroxy-tetrahydrodipicolinate reductase | 4-hydroxy-tetrahydrodipicolinate + H+ + NADH ⇌ H2O + NAD+ + 2,3,4,5-Tetrahydrodipicolinate | cytosol | - | 1141101.3.4756.peg | -
tetrahydrodipicolinate succinylase | H2O + Succinyl-CoA + 2,3,4,5-Tetrahydrodipicolinate → CoA + N-Succinyl-2-L-amino-6-oxoheptanedioate | cytosol | 2.3.1.117 | 1141101.3.4920.peg | -
N-acetyl-L,L-diaminopimelate deacetylase | H2O + N6-Acetyl-LL-2,6-diaminoheptanedioate ⇌ LL-2,6-Diaminoheptanedioate + Acetate | cytosol | 3.5.1.47 | 1141101.3.4028_17.peg | -
diaminopimelate epimerase | LL-2,6-Diaminoheptanedioate ⇌ meso-2,6-Diaminoheptanedioate | cytosol | 5.1.1.7 | WP_001160671.1 or AX02_RS00360 | -
diaminopimelate decarboxylase | meso-2,6-Diaminoheptanedioate + H+ → CO2 + L-lysine | cytosol | 4.1.1.20 | 1141101.3.2116_21.peg | -
HMR 6975 | S-Adenosyl-L-methionine + Peptidyl-L-lysine → Protein N6-Methyl-L-Lysine + S-Adenosyl-L-homocysteine | cytosol | 2.1.1.43 | AX02_RS16145 | -
S-Adenosyl-L-Methionine:Cytochrome-C-L-Lysine N6-Methyltransferase | Protein N6-Methyl-L-Lysine + S-Adenosyl-L-methionine → Protein N6,N6-dimethyl-L-lysine + S-Adenosyl-L-homocysteine | cytosol | 2.1.1.43 | AX02_RS16145 | -
succinyl-diaminopimelate desuccinylase | H2O + N-Succinyl-LL-2,6-diaminoheptanedioate → LL-2,6-Diaminoheptanedioate + Succinate | cytosol | 3.5.1.18 | 1141101.3.2412.peg | -

Subsystem: Lysine metabolism